AGORA2 Streptococcus agalactiae GB00965: Inositol phosphate metabolism
Organism: Streptococcus agalactiae GB00965
6 reactions and 7 genes.

- ATP + myo-inositol 1,3,4,6-tetrakisphosphate(8-) -> ADP + proton + myo-inositol 1,3,4,5,6-pentakisphosphate(10-) in the cytosol. ATP:1D-Myo-Inositol-1, 3, 4, 6-Tetrakisphosphate 5-Phosphotransferase (EC 2.7.1.140), encoded by SAG0373_RS0107705 or SAG0373_RS0101290 or WP_000604238.1 or WP_000604309.1.
- Water + myo-inositol hexakisphosphate(12-) <-> myo-inositol 1,3,4,5,6-pentakisphosphate(10-) + hydrogenphosphate in the cytosol. myo-Inositol-hexakisphosphate 6-phosphohydrolase, encoded by SAG0373_RS0106845.
- Water + 1D-myo-inositol 1-phosphate(2-) -> myo-inositol + hydrogenphosphate in the cytosol. Myo-Inositol 1-Phosphatase (EC 3.1.3.25), encoded by SAG0373_RS0101530.
- Water + 1D-myo-inositol 3-phosphate(2-) -> myo-inositol + hydrogenphosphate in the cytosol. Myo-Inositol 3-Phosphatase (EC 3.1.3.25), encoded by SAG0373_RS0101530.
- Water + 1D-myo-inositol 4-phosphate(2-) -> myo-inositol + hydrogenphosphate in the cytosol. Myo-Inositol 4-Phosphatase (EC 3.1.3.25), encoded by SAG0373_RS0101530.
- ATP + 1-phosphatidyl-1D-myo-inositol 4-phosphate(3-) <-> ADP + proton + phosphatidylinositol 4,5-bisphosphate in the cytosol. ATP:1-phosphatidyl-1D-myo-inositol-4-phosphate 5-phosphotransferase, encoded by QOR44_RS03075.